Pyrimidine catabolism in Staphylococcus aureus PPUKM 775 2009
Subsystem of AGORA2 Staphylococcus aureus PPUKM 775 2009, a genome-scale metabolic model of Staphylococcus aureus PPUKM 775 2009, version 2.01. It holds 8 reactions and 3 genes.

- dCMP + H2O + H+ <-> dUMP + Ammonium in the cytosol. DCMP Deaminase (EC 3.5.4.12), encoded by C769_RS0107650.
- dUMP + H2O -> Deoxyuridine + phosphate in the cytosol. 5-Nucleotidase (dUMP) (EC 3.1.3.5, 3.1.3.89), encoded by C769_RS0100155.
- H2O + UMP -> phosphate + Uridine in the cytosol. 5-Nucleotidase (UMP) (EC 3.1.3.5), encoded by C769_RS0100155.
- dCMP + H2O -> Deoxycytidine + phosphate in the cytosol. 5-Nucleotidase (dCMP) (EC 3.1.3.5, 3.1.3.89), encoded by C769_RS0100155.
- Deoxycytidine + H2O + H+ -> Deoxyuridine + Ammonium in the cytosol. Deoxycytidine Deaminase (EC 3.5.4.5), encoded by C769_RS0107545.
- CMP + H2O -> Cytidine + phosphate in the cytosol. 5-Nucleotidase (CMP) (EC 3.1.3.5, 3.1.3.91), encoded by C769_RS0100155.
- Cytidine + H2O + H+ -> Ammonium + Uridine in the cytosol. Cytidine Deaminase (EC 3.5.4.5), encoded by C769_RS0107545.
- dTMP + H2O -> phosphate + Thymidine in the cytosol. 5-Nucleotidase (dTMP) (EC 3.1.3.35, 3.1.3.5, 3.1.3.89), encoded by C769_RS0100155.